De Novo Triacylglycerol Biosynthesis TG(16:0/14:0/22:0) (SMP0151792)

Organism: Bos taurus
Category: Metabolite Pathway / Metabolic
Propagated by homology from SMP0017615

Description
A triglyceride (TG, triacylglycerol, TAG, or triacylglyceride) is an ester derived from glycerol and three fatty acids. Triglycerides are the main constituents of body fat in humans and other animals, as well as vegetable fat. They are also present in the blood to enable the bidirectional transference of adipose fat and blood glucose from the liver, and are a major component of human skin oils. (Wikipedia) De novo biosynthesis of triglycerides is also known as the phosphatidic acid pathway, and it is mainly associated with the liver and adipose tissue. All membrane-localized enzymes are coloured dark green in the image. First, dihydroxyacetone phosphate (or glycerone phosphate) from glycolysis is used by the cytosolic enzyme glycerol-3-phosphate dehydrogenase [NAD(+)] to synthesize sn-glycerol 3-phosphate. Second, the mitochondrial outer membrane enzyme glycerol-3-phosphate acyltransferase esterifies an acyl-group to the sn-1 position of sn-glycerol 3-phosphate to form 1-acyl-sn-glycerol 3-phosphate (lysophosphatidic acid or LPA). The next three steps are localized to the endoplasmic reticulum membrane. The enzyme 1-acyl-sn-glycerol-3-phosphate acyltransferase converts LPA into phosphatidic acid (1,2-diacyl-sn-glycerol 3-phosphate) by esterifying an acyl-group to the sn-2 position of the glycerol backbone. Next, magnesium-dependent phosphatidate phosphatase catalyzes the conversion of phosphatidic acid into diacylglycerol. Last, the enzyme diacylglycerol O-acyltransferase synthesizes triacylglycerol from diacylglycerol and a fatty acyl-CoA.

Proteins
Glycerol-3-phosphate dehydrogenase [NAD(+)], cytoplasmic (GPD1, Q5EA88)

Metabolites
Coenzyme A; DG(16:0/14:0/0:0); Dihydroxyacetone phosphate; Docosanoyl-CoA; Glycerol 3-phosphate; Hydrogen Ion; LysoPA(16:0/0:0); NAD; NADH; PA(16:0/14:0); Phosphate; Tetradecanoyl-CoA ; TG(16:0/14:0/22:0); Water

Reactions among these elements
1. Dihydroxyacetone phosphate + NADH => Glycerol 3-phosphate + NAD; catalyst: Glycerol-3-phosphate dehydrogenase [NAD(+)], cytoplasmic (GPD1)
2. LysoPA(16:0/0:0) + Tetradecanoyl-CoA  => Coenzyme A + PA(16:0/14:0); catalyst: 1-Acyl-sn-glycerol-3-phosphate acyltransferase
3. PA(16:0/14:0) + Water => DG(16:0/14:0/0:0) + Phosphate; catalyst: Phosphatidate phosphatase
4. DG(16:0/14:0/0:0) + Docosanoyl-CoA => TG(16:0/14:0/22:0) + Coenzyme A; catalyst: Diacylglycerol O-acyltransferase

References
PMID 16305752, PMID 16276094, PMID 11860120, PMID 19393038, PMID 11827942, PMID 12077321